Thiamine metabolism in Sellimonas intestinalis == Drancourtella massiliensis (metagenomic species pangenome msp_0274)
Subsystem of Gut microbiome atlas model msp_0274, a genome-scale metabolic model of Sellimonas intestinalis == Drancourtella massiliensis (metagenomic species pangenome msp_0274). It holds 10 reactions.
The model file names no subsystems; reactions are grouped by the subsystem or pathway that their identifiers have in BiGG, VMH, KEGG or MetaCyc, so a group may be only a fragment of its pathway.

reaction | equation | compartment | EC | gene rule | PMID
ATP:4-amino-5-hydroxymethyl-2-methylpyrimidine 5-phosphotransferase | ATP + Toxopyrimidine -> ADP + 4-Amino-5-phosphomethyl-2-methylpyrimidine | cytosol | 2.7.1.49 | - | -
ATP:4-amino-2-methyl-5-phosphomethylpyrimidine phosphotransferase | ATP + 4-Amino-5-phosphomethyl-2-methylpyrimidine <-> ADP + 4-Amino-2-methyl-5-diphosphomethylpyrimidine | cytosol | 2.7.4.7 | - | -
2-Methyl-4-amino-5-hydroxymethylpyrimidine-diphosphate:4-methyl-5- | H+ + 4-Methyl-5--2-phosphoethyl-thiazole + 4-Amino-2-methyl-5-diphosphomethylpyrimidine <-> PPi + Thiamine phosphate | cytosol | 2.5.1.3 | - | -
thiamin phosphatase, extracellular | H2O + Thiamine phosphate -> Phosphate + H+ + Thiamin | cytosol | 3.1.3.-, 3.1.3.2 | - | -
ATP:thiamin pyrophosphotransferase | ATP + Thiamin -> AMP + TPP | cytosol | 2.7.6.2 | - | -
Thiamin diphosphate phosphohydrolase | H2O + TPP -> Phosphate + H+ + Thiamine phosphate | cytosol | 3.6.1.15 | - | -
ATP:thiamin pyrophosphotransferase | ATP + TPP <-> ADP + Thiamin triphosphate | cytosol | 2.7.4.15, 2.7.6.2 | - | -
ATP:4-methyl-5-(2-hydroxyethyl)-thiazole 2-phosphotransferase | ATP + 4-Methyl-5--2-hydroxyethyl-thiazole -> ADP + 4-Methyl-5--2-phosphoethyl-thiazole | cytosol | 2.7.1.50 | - | -
1-Deoxy-D-xylulose-5-phosphate pyruvate-lyase (carboxylating) | Pyruvate + H+ + Glyceraldehyde3-phosphate -> CO2 + 1-deoxy-D-xylulose5-phosphate | cytosol | 2.2.1.7 | - | -
L-cysteine:[ThiI] sulfurtransferase | L-Cysteine + C15811 <-> L-Alanine + C15812 | cytosol | 2.8.1.7 | - | -